crocetin biosynthesis in an organism or community that the file does not name
Subsystem of Generated from BioCyc Pathway/Genome Database (bernardnguyen/RetSynth), a genome-scale metabolic model of an organism or community that the file does not name. It holds 5 reactions.

1. RXN-8477, EC 2.4.1.-
   UDP-alpha-D-glucose + (3S)-3-hydroxycyclocitral → H+ + picrocrocin + UDP  (CCO-CYTOSOL)

2. RXN-15978-CPD-8668/Heat//CPD-8669/ALPHA-GLUCOSE.38., EC 4.2.99.-
   picrocrocin + heat → safranal + alpha-D-glucopyranose  (CCO-CYTOSOL)

3. RXN-15978-CPD-8668/Heat//CPD-8669/GLC.28., EC 4.2.99.-
   picrocrocin + heat → safranal + beta-D-glucopyranose  (CCO-CYTOSOL)

4. RXN-15978, EC 4.2.99.-
   picrocrocin + heat → safranal + D-glucopyranose  (CCO-CYTOSOL)

5. RXN-8470, EC 1.2.-.-
   crocetin dialdehyde + 2 an oxidized electron acceptor + 2 H2O → crocetin + 2 a reduced electron acceptor + 2 H+  (CCO-CYTOSOL)